Cardiolipin Biosynthesis CL(18:1(9Z)/18:2(9Z,12Z)/14:0/20:2(11Z,14Z)) (SMP0292214)

Organism: Mus musculus
Category: Metabolite Pathway / Metabolic

Reactions among these elements:
1. Dihydroxyacetone phosphate + NADH => Glycerol 3-phosphate + NAD; catalyst: Glycerol-3-phosphate dehydrogenase [NAD(+)], cytoplasmic (Gpd1)
2. Oleoyl-CoA + Glycerol 3-phosphate => Coenzyme A + LysoPA(18:1(9Z)/0:0); catalyst: Glycerol-3-phosphate acyltransferase (Gpam), glycerol-3-phosphate acyltransferase
3. LysoPA(18:1(9Z)/0:0) + Linoleoyl-CoA => PA(18:1(9Z)/18:2(9Z,12Z)) + Coenzyme A; catalyst: 1-Acyl-sn-glycerol-3-phosphate acyltransferase epsilon (Agpat5)
4. Cytidine triphosphate + PA(18:1(9Z)/18:2(9Z,12Z)) => Pyrophosphate + CDP-DG(18:1(9Z)/18:2(9Z,12Z)); catalyst: Phosphatidate cytidylyltransferase 2 (Cds2)
5. CDP-DG(18:1(9Z)/18:2(9Z,12Z)) + Glycerol 3-phosphate => PGP(18:1(9Z)/18:2(9Z,12Z)) + Cytidine monophosphate; catalyst: CDP-diacylglycerol--glycerol-3-phosphate 3-phosphatidyltransferase, mitochondrial (Pgs1)

Proteins:
Glycerol-3-phosphate dehydrogenase [NAD(+)], cytoplasmic (Gpd1, P13707); Glycerol-3-phosphate dehydrogenase [NAD(+)], cytoplasmic (Gpd1, Q5DTS5); 1-Acyl-sn-glycerol-3-phosphate acyltransferase epsilon (Agpat5, Q9D1E8); 1-acyl-sn-glycerol-3-phosphate acyltransferase epsilon (Agpat5, Q8CGN6); Phosphatidate cytidylyltransferase 2 (Cds2, Q99L43); Phosphatidate cytidylyltransferase 2 (Cds2, Q6NSU1); CDP-diacylglycerol--glycerol-3-phosphate 3-phosphatidyltransferase, mitochondrial (Pgs1, Q8BHF7); CDP-diacylglycerol--glycerol-3-phosphate 3-phosphatidyltransferase, mitochondrial (Pgs1, Q8R4R7); Phosphatidylglycerophosphatase and protein-tyrosine phosphatase 1 (Ptpmt1, Q66GT5); Phosphatidylglycerophosphatase and protein-tyrosine phosphatase 1 (Ptpmt1, Q9D622); Glycerol-3-phosphate acyltransferase; Cardiolipin synthase

Genes in the diagram:
Gpam, Crls1

Metabolites:
CDP-DG(18:1(9Z)/18:2(9Z,12Z)); Coenzyme A; Cytidine monophosphate; Cytidine triphosphate; Dihydroxyacetone phosphate; Glycerol 3-phosphate; Hydrogen Ion; Linoleoyl-CoA; LysoPA(18:1(9Z)/0:0); NAD; NADH; Oleoyl-CoA; PA(18:1(9Z)/18:2(9Z,12Z)); PG(16:0/16:0); PGP(18:1(9Z)/18:2(9Z,12Z)); Phosphate; Pyrophosphate; Water

Summary:
Cardiolipin (CL) is an important component of the inner mitochondrial membrane where it constitutes about 20% of the total lipid composition. It is essential for the optimal function of numerous enzymes that are involved in mitochondrial energy metabolism (Wikipedia). Cardiolipin biosynthesis occurs mainly in the mitochondria, but there also exists an alternative synthesis route for CDP-diacylglycerol that takes place in the endoplasmic reticulum. This second route may supplement this pathway. All membrane-localized enzymes are coloured dark green in the image. First, dihydroxyacetone phosphate (or glycerone phosphate) from glycolysis is used by the cytosolic enzyme glycerol-3-phosphate dehydrogenase [NAD(+)] to synthesize sn-glycerol 3-phosphate. Second, the mitochondrial outer membrane enzyme glycerol-3-phosphate acyltransferase esterifies an acyl-group to the sn-1 position of sn-glycerol 3-phosphate to form 1-acyl-sn-glycerol 3-phosphate (lysophosphatidic acid or LPA). Third, the enzyme 1-acyl-sn-glycerol-3-phosphate acyltransferase converts LPA into phosphatidic acid (PA or 1,2-diacyl-sn-glycerol 3-phosphate) by esterifying an acyl-group to the sn-2 position of the glycerol backbone. PA is then transferred to the inner mitochondrial membrane to continue cardiolipin synthesis. Fourth, magnesium-dependent phosphatidate cytidylyltransferase catalyzes the conversion of PA into CDP-diacylglycerol. Fifth, CDP-diacylglycerol--glycerol-3-phosphate 3-phosphatidyltransferase synthesizes phosphatidylglycerophosphate (PGP). Sixth, phosphatidylglycerophosphatase and protein-tyrosine phosphatase dephosphorylates PGP to form phosphatidylglycerol (PG). Last, cardiolipin synthase catalyzes the synthesis of cardiolipin by transferring a phosphatidyl group from a second CDP-diacylglycerol to PG. It requires a divalent metal cation cofactor.

References:
PMID 3027100, PMID 3755721, PMID 3015943, PMID 1721057, PMID 16682971, PMID 16141072